cis-vaccenate biosynthesis in an organism or community that the file does not name
Subsystem of F_prausnitzii_A2165 (cumbof/muODE), a genome-scale metabolic model of an organism or community that the file does not name. It holds 71 reactions and 7 genes.

1. Dodecanoyl-[acyl-carrier protein]:malonyl-CoA C-acyltransferase(decarboxylating, oxoacyl- and enoyl-reducing) (rxn05324_c0), EC 1.3.1.9
   H+ + NADH + (2E)-Dodecenoyl-[acp] → NAD + Dodecanoyl-ACP  (cytosol)
   Genes: CP022479_1_2161 or CP022479_1_2350

2. dodecanoyl-[acyl-carrier-protein]:malonyl-[acyl-carrier-protein] C-acyltransferase (decarboxylating) (rxn05345_c0), EC 2.3.1.179, 2.3.1.41
   H+ + Dodecanoyl-ACP + Malonyl-acyl-carrierprotein- → CO2 + 3-oxotetradecanoyl-acp + ACP  (cytosol)
   Genes: CP022479_1_2160 or CP022479_1_2165 or CP022479_1_2350

3. (3R)-3-Hydroxytetradecanoyl-[acyl-carrier-protein]:NADP+ oxidoreductase (rxn05342_c0), EC 2.3.1.85, 2.3.1.86
   NADP + HMA ⇌ H+ + NADPH + 3-oxotetradecanoyl-acp  (cytosol)
   Genes: CP022479_1_2350

4. Dodecanoyl-[acyl-carrier-protein] hydrolase (rxn06556_c0), EC 3.1.2.21
   H2O + Dodecanoyl-ACP → H+ + ACP + ddca  (cytosol)
   Genes: CP022479_1_1044 or CP022479_1_1084 or CP022479_1_402

5. (3R)-3-Hydroxybutanoyl-[acyl-carrier-protein] hydro-lyase (rxn05329_c0), EC 4.2.1.59
   (R)-3-Hydroxybutanoyl-[acyl-carrier protein] → H2O + But-2-enoyl-[acyl-carrier protein]  (cytosol)

6. Butyryl-[acyl-carrier protein]:malonyl-CoA C-acyltransferase(decarboxylating, oxoacyl- and enoyl-reducing) (rxn05322_c0), EC 1.3.1.9
   H+ + NADH + But-2-enoyl-[acyl-carrier protein] → NAD + Butyryl-ACP  (cytosol)
   Genes: CP022479_1_2161 or CP022479_1_2350

7. butyryl-[acyl-carrier protein]:malonyl-[acyl-carrier-protein] C-acyltransferase (decarboxylating) (rxn05346_c0), EC 2.3.1.179, 2.3.1.41
   H+ + Butyryl-ACP + Malonyl-acyl-carrierprotein- → CO2 + 3-Oxohexanoyl-[acp] + ACP  (cytosol)
   Genes: CP022479_1_2160 or CP022479_1_2165 or CP022479_1_2350

8. (3R)-3-Hydroxyhexanoyl-[acyl-carrier-protein]:NADP+ oxidoreductase (rxn05337_c0), EC 2.3.1.85, 2.3.1.86
   NADP + D-3-Hydroxyhexanoyl-[acp] ⇌ H+ + NADPH + 3-Oxohexanoyl-[acp]  (cytosol)
   Genes: CP022479_1_2350

9. 3-hydroxyacyl-[acyl-carrier-protein] dehydratase (n-C4:0) (rxn07981_c0), EC 4.2.1.59
   (R)-3-Hydroxyacyl-[acyl-carrier protein] ⇌ H2O + But-2-enoyl-[acyl-carrier protein]  (cytosol)

10. (3R)-3-Hydroxybutanoyl-[acyl-carrier-protein] hydro-lyase (rxn05330_c0), EC 2.3.1.85, 2.3.1.86
   D-3-Hydroxyhexanoyl-[acp] ⇌ H2O + (2E)-Hexenoyl-[acp]  (cytosol)
   Genes: CP022479_1_2350

11. Hexanoyl-[acyl-carrier protein]:malonyl-CoA C-acyltransferase(decarboxylating, oxoacyl- and enoyl-reducing) (rxn05326_c0), EC 1.3.1.9
   H+ + NADH + (2E)-Hexenoyl-[acp] → NAD + Hexanoyl-ACP  (cytosol)
   Genes: CP022479_1_2161 or CP022479_1_2350

12. hexanoyl-[acyl-carrier protein]:malonyl-[acyl-carrier-protein] C-acyltransferase (decarboxylating) (rxn05350_c0), EC 2.3.1.179, 2.3.1.41
   H+ + Hexanoyl-ACP + Malonyl-acyl-carrierprotein- → CO2 + 3-oxooctanoyl-acp + ACP  (cytosol)
   Genes: CP022479_1_2160 or CP022479_1_2165 or CP022479_1_2350

13. (3R)-3-Hydroxyoctanoyl-[acyl-carrier-protein]:NADP+ oxidoreductase (rxn05341_c0), EC 2.3.1.85, 2.3.1.86
   NADP + (R)-3-Hydroxyoctanoyl-[acyl-carrier protein] ⇌ H+ + NADPH + 3-oxooctanoyl-acp  (cytosol)
   Genes: CP022479_1_2350

14. (3R)-3-Hydroxypalmitoyl-[acyl-carrier-protein] hydro-lyase (rxn05332_c0), EC 2.3.1.85, 2.3.1.86
   R-3-hydroxypalmitoyl-acyl-carrierprotein- ⇌ H2O + (2E)-Hexadecenoyl-[acp]  (cytosol)
   Genes: CP022479_1_2350

15. Hexadecanoyl-[acyl-carrier protein]:malonyl-CoA C-acyltransferase(decarboxylating, oxoacyl- and enoyl-reducing) (rxn05328_c0), EC 1.3.1.9
   H+ + NADH + (2E)-Hexadecenoyl-[acp] → NAD + hexadecanoyl-acp  (cytosol)
   Genes: CP022479_1_2161 or CP022479_1_2350

16. trans hexadecenoyl-[acp] reductase (rxn08392_c0), EC 1.3.1.9
   H+ + NADH + (2E)-Hexadecenoyl-[acp] → NAD + Palmitoyl-ACP  (cytosol)
   Genes: CP022479_1_2161

17. (3R)-3-Hydroxybutanoyl-[acyl-carrier-protein] hydro-lyase (rxn05334_c0), EC 2.3.1.85, 2.3.1.86
   (R)-3-Hydroxyoctanoyl-[acyl-carrier protein] → H2O + (2E)-Octenoyl-[acp]  (cytosol)
   Genes: CP022479_1_2350

18. Octanoyl-[acyl-carrier protein]:malonyl-CoA C-acyltransferase(decarboxylating, oxoacyl- and enoyl-reducing) (rxn05325_c0), EC 1.3.1.9
   H+ + NADH + (2E)-Octenoyl-[acp] → NAD + Octanoyl-ACP  (cytosol)
   Genes: CP022479_1_2161 or CP022479_1_2350

19. Octanoyl-[acyl-carrier protein]:malonyl-[acyl-carrier-protein] C-acyltransferase (decarboxylating) (rxn05343_c0), EC 2.3.1.179, 2.3.1.41
   H+ + Octanoyl-ACP + Malonyl-acyl-carrierprotein- → CO2 + 3-oxodecanoyl-acp + ACP  (cytosol)
   Genes: CP022479_1_2160 or CP022479_1_2165 or CP022479_1_2350

20. (3R)-3-Hydroxydecanoyl-[acyl-carrier-protein]:NADP+ oxidoreductase (rxn05338_c0), EC 2.3.1.85, 2.3.1.86
   H+ + NADPH + 3-oxodecanoyl-acp → NADP + (R)-3-Hydroxydecanoyl-[acyl-carrier protein]  (cytosol)
   Genes: CP022479_1_2350

21. (3R)-3-Hydroxybutanoyl-[acyl-carrier-protein] hydro-lyase (rxn05333_c0), EC 2.3.1.85, 2.3.1.86
   (R)-3-Hydroxydecanoyl-[acyl-carrier protein] ⇌ H2O + (2E)-Decenoyl-[acp]  (cytosol)
   Genes: CP022479_1_2350

22. Decanoyl-[acyl-carrier protein]:malonyl-CoA C-acyltransferase(decarboxylating, oxoacyl- and enoyl-reducing) (rxn05327_c0), EC 1.3.1.9
   H+ + NADH + (2E)-Decenoyl-[acp] → NAD + Decanoyl-ACP  (cytosol)
   Genes: CP022479_1_2161 or CP022479_1_2350

23. Decanoyl-[acyl-carrier protein]:malonyl-[acyl-carrier-protein] C-acyltransferase (decarboxylating) (rxn05348_c0), EC 2.3.1.179, 2.3.1.41
   H+ + Decanoyl-ACP + Malonyl-acyl-carrierprotein- → CO2 + 3-oxododecanoyl-acp + ACP  (cytosol)
   Genes: CP022479_1_2160 or CP022479_1_2165 or CP022479_1_2350

24. (3R)-3-Hydroxydodecanoyl-[acyl-carrier-protein]:NADP+ oxidoreductase (rxn05340_c0), EC 2.3.1.85, 2.3.1.86
   NADP + D-3-Hydroxydodecanoyl-[acp] ⇌ H+ + NADPH + 3-oxododecanoyl-acp  (cytosol)
   Genes: CP022479_1_2350

25. fatty-acyl-ACP hydrolase (rxn08433_c0), EC 3.1.2.14
   H2O + Decanoyl-ACP → H+ + ACP + Decanoate  (cytosol)

26. fatty-acyl-ACP hydrolase (rxn08438_c0), EC 3.1.2.14
   H2O + Octanoyl-ACP → H+ + ACP + octanoate  (cytosol)

27. (3R)-3-Hydroxypalmitoyl-[acyl-carrier-protein] hydro-lyase (rxn05335_c0), EC 2.3.1.85, 2.3.1.86
   HMA ⇌ H2O + (2E)-Tetradecenoyl-[acp]  (cytosol)
   Genes: CP022479_1_2350

28. Tetradecanoyl-[acyl-carrier protein]:malonyl-CoA C-acyltransferase(decarboxylating, oxoacyl- and enoyl-reducing) (rxn05323_c0), EC 1.3.1.9
   H+ + NADH + (2E)-Tetradecenoyl-[acp] → NAD + Myristoyl-ACP  (cytosol)
   Genes: CP022479_1_2161 or CP022479_1_2350

29. Tetradecanoyl-[acyl-carrier protein]:malonyl-[acyl-carrier-protein] C-acyltransferase (decarboxylating) (rxn05344_c0), EC 2.3.1.179, 2.3.1.41
   H+ + Myristoyl-ACP + Malonyl-acyl-carrierprotein- → CO2 + 3-oxohexadecanoyl-acp + ACP  (cytosol)
   Genes: CP022479_1_2160 or CP022479_1_2165 or CP022479_1_2350

30. (3R)-3-Hydroxypalmitoyl-[acyl-carrier-protein]:NADP+ oxidoreductase (rxn05336_c0), EC 2.3.1.85, 2.3.1.86
   NADP + R-3-hydroxypalmitoyl-acyl-carrierprotein- ⇌ H+ + NADPH + 3-oxohexadecanoyl-acp  (cytosol)
   Genes: CP022479_1_2350

31. fatty-acyl-ACP hydrolase (rxn08434_c0), EC 3.1.2.14
   H2O + Myristoyl-ACP → H+ + ACP + Myristic acid  (cytosol)

32. (3R)-3-Hydroxybutanoyl-[acyl-carrier protein]:NADP+ oxidoreductase (rxn05339_c0), EC 2.3.1.85, 2.3.1.86
   NADP + (R)-3-Hydroxybutanoyl-[acyl-carrier protein] ⇌ H+ + NADPH + Acetoacetyl-ACP  (cytosol)
   Genes: CP022479_1_2350

33. Acyl-[acyl-carrier-protein]:malonyl-[acyl-carrier-protein] C-acyltransferase (decarboxylating) (rxn05347_c0), EC 2.3.1.179, 2.3.1.41
   H+ + Malonyl-acyl-carrierprotein- + Acetyl-ACP → CO2 + Acetoacetyl-ACP + ACP  (cytosol)
   Genes: CP022479_1_2160 or CP022479_1_2165 or CP022479_1_2350

34. 4-methyl-3-oxo-hexanoyl-ACP:NADP+ oxidoreductase (rxn05360_c0), EC 1.1.1.100
   H+ + NADPH + 4-methyl-3-oxo-hexanoyl-ACP ⇌ NADP + 4-methyl-3-hydroxy-hexanoyl-ACP  (cytosol)

35. 6-methyl-3-oxo-octanoyl-ACP:NADP+ oxidoreductase (rxn05364_c0), EC 1.1.1.100
   H+ + NADPH + 6-methyl-3-oxo-octanoyl-ACP ⇌ NADP + 6-methyl-3-hydroxy-octanoyl-ACP  (cytosol)

36. 8-methyl-3-oxo-decanoyl-ACP:NADP+ oxidoreductase (rxn05368_c0), EC 1.1.1.100
   H+ + NADPH + 8-methyl-3-oxo-decanoyl-ACP ⇌ NADP + 8-methyl-3-hydroxy-decanoyl-ACP  (cytosol)

37. 10-methyl-3-oxo-dodecanoyl-ACP:NADP+ oxidoreductase (rxn05372_c0), EC 1.1.1.100
   H+ + NADPH + 10-methyl-3-oxo-dodecanoyl-ACP ⇌ NADP + 10-methyl-3-hydroxy-dodecanoyl-ACP  (cytosol)

38. 12-methyl-3-oxo-tetra-decanoyl-ACP:NADP+ oxidoreductase (rxn05376_c0), EC 1.1.1.100
   H+ + NADPH + 12-methyl-3-oxo-tetra-decanoyl-ACP ⇌ NADP + 12-methyl-3-hydroxy-tetra-decanoyl-ACP  (cytosol)

39. 14-methyl-3-oxo-hexa-decanoyl-ACP:NADP+ oxidoreductase (rxn05380_c0), EC 1.1.1.100
   H+ + NADPH + 14-methyl-3-oxo-hexa-decanoyl-ACP ⇌ NADP + 14-methyl-3-hydroxy-hexa-decanoyl-ACP  (cytosol)

40. 5-methyl-3-oxo-hexanoyl-ACP:NADP+ oxidoreductase (rxn05385_c0), EC 1.1.1.100
   H+ + NADPH + 5-methyl-3-oxo-hexanoyl-ACP ⇌ NADP + 5-methyl-3-hydroxy-hexanoyl-ACP  (cytosol)

41. 7-methyl-3-oxo-octanoyl-ACP:NADP+ oxidoreductase (rxn05389_c0), EC 1.1.1.100
   H+ + NADPH + 7-methyl-3-oxo-octanoyl-ACP ⇌ NADP + 7-methyl-3-hydroxy-octanoyl-ACP  (cytosol)

42. 9-methyl-3-oxo-decanoyl-ACP:NADP+ oxidoreductase (rxn05393_c0), EC 1.1.1.100
   H+ + NADPH + 9-methyl-3-oxo-decanoyl-ACP ⇌ NADP + 9-methyl-3-hydroxy-decanoyl-ACP  (cytosol)

43. 11-methyl-3-oxo-dodecanoyl-ACP:NADP+ oxidoreductase (rxn05397_c0), EC 1.1.1.100
   H+ + NADPH + 11-methyl-3-oxo-dodecanoyl-ACP ⇌ NADP + 11-methyl-3-hydroxy-dodecanoyl-ACP  (cytosol)

44. 13-methyl-3-oxo-tetra-decanoyl-ACP:NADP+ oxidoreductase (rxn05401_c0), EC 1.1.1.100
   H+ + NADPH + 13-methyl-3-oxo-tetra-decanoyl-ACP ⇌ NADP + 13-methyl-3-hydroxy-tetra-decanoyl-ACP  (cytosol)

45. 15-methyl-3-oxo-hexa-decanoyl-ACP:NADP+ oxidoreductase (rxn05405_c0), EC 1.1.1.100
   H+ + NADPH + 15-methyl-3-oxo-hexa-decanoyl-ACP ⇌ NADP + 15-methyl-3-hydroxy-hexa-decanoyl-ACP  (cytosol)

46. 4-methyl-3-oxo-pentanoyl-ACP:NADP+ oxidoreductase (rxn05410_c0), EC 1.1.1.100
   H+ + NADPH + 4-methyl-3-oxo-pentanoyl-ACP ⇌ NADP + 4-methyl-3-hydroxy-pentanoyl-ACP  (cytosol)

47. 6-methyl-3-oxo-heptanoyl-ACP:NADP+ oxidoreductase (rxn05414_c0), EC 1.1.1.100
   H+ + NADPH + 6-methyl-3-oxo-heptanoyl-ACP ⇌ NADP + 6-methyl-3-hydroxy-heptanoyl-ACP  (cytosol)

48. 8-methyl-3-oxo-nonanoyl-ACP:NADP+ oxidoreductase (rxn05418_c0), EC 1.1.1.100
   H+ + NADPH + 8-methyl-3-oxo-nonanoyl-ACP ⇌ NADP + 8-methyl-3-hydroxy-nonanoyl-ACP  (cytosol)

49. 10-methyl-3-oxo-undecanoyl-ACP:NADP+ oxidoreductase (rxn05422_c0), EC 1.1.1.100
   H+ + NADPH + 10-methyl-3-oxo-undecanoyl-ACP ⇌ NADP + 10-methyl-3-hydroxy-undecanoyl-ACP  (cytosol)

50. 12-methyl-3-oxo-tridecanoyl-ACP:NADP+ oxidoreductase (rxn05426_c0), EC 1.1.1.100
   H+ + NADPH + 12-methyl-3-oxo-tridecanoyl-ACP ⇌ NADP + 12-methyl-3-hydroxy-tridecanoyl-ACP  (cytosol)

51. 14-methyl-3-oxo-pentadecanoyl-ACP:NADP+ oxidoreductase (rxn05430_c0), EC 1.1.1.100
   H+ + NADPH + 14-methyl-3-oxo-pentadecanoyl-ACP ⇌ NADP + 14-methyl-3-hydroxy-pentadecanoyl-ACP  (cytosol)

52. 3-Hydroxyoctodecanoyl-ACP:NADP+ oxidoreductase (rxn05461_c0), EC 1.1.1.100
   H+ + NADPH + 3-Oxooctodecanoyl-ACP ⇌ NADP + 3-Hydroxyoctodecanoyl-ACP  (cytosol)

53. acyl-[acyl-carrier-protein]:NAD+ oxidoreductase (rxn05994_c0), EC 1.3.1.9
   H+ + NADH + trans-2,3-Dehydroacyl-[acyl-carrier protein] → NAD + Acyl-[acyl-carrier protein]  (cytosol)
   Genes: CP022479_1_2161

54. (3R)-3-Hydroxypalmitoyl-[acyl-carrier protein] hydro-lyase (rxn06698_c0), EC 4.2.1.59
   R-3-hydroxypalmitoyl-acyl-carrierprotein- ⇌ H2O + 2-Hexadecenoyl-[acyl-carrier protein]  (cytosol)

55. rxn07579 (rxn07579_c0), EC 1.3.1.9
   H+ + NADH + (2E)-Octadecenoyl-[acp] → NAD + Stearoyl-[acyl-carrier protein]  (cytosol)
   Genes: CP022479_1_2161

56. RXN-9548 (rxn34724_c0), EC 3.1.2.14
   H2O + Stearoyl-[acyl-carrier protein] → H+ + ACP + ocdca  (cytosol)

57. 3-oxoacyl-[acyl-carrier-protein] reductase (n-C12:1) (rxn07987_c0), EC 1.1.1.100
   H+ + NADPH + 3-oxo-cis-dodec-5-enoyl-[acyl-carrier protein] ⇌ NADP + (R)-3-hydroxy-cis-dodec-5-enoyl-[acyl-carrier protein]  (cytosol)

58. 3-hydroxyacyl-[acyl-carrier-protein] dehydratase (n-C12:1) (rxn07976_c0), EC 4.2.1.59
   (R)-3-hydroxy-cis-dodec-5-enoyl-[acyl-carrier protein] → H2O + trans-3-cis-5-dodecenoyl-[acyl-carrier protein]  (cytosol)

59. enoyl-[acyl-carrier-protein] reductase (NADH) (n-C12:1) (rxn08386_c0), EC 1.3.1.9
   H+ + NADH + trans-3-cis-5-dodecenoyl-[acyl-carrier protein] ⇌ NAD + cis-dodec-5-enoyl-[acyl-carrier protein]  (cytosol)
   Genes: CP022479_1_2161

60. 3-oxoacyl-[acyl-carrier-protein] reductase (n-C14:1) (rxn07989_c0), EC 1.1.1.100
   H+ + NADPH + 3-oxo-cis-myristol-7-eoyl-[acyl-carrier protein] ⇌ NADP + (R)-3-hydroxy-cis-myristol-7-eoyl-[acyl-carrier protein]  (cytosol)

61. 3-hydroxyacyl-[acyl-carrier-protein] dehydratase (n-C14:1) (rxn07977_c0), EC 4.2.1.59
   (R)-3-hydroxy-cis-myristol-7-eoyl-[acyl-carrier protein] → H2O + trans-3-cis-7-myristoleoyl-[acyl-carrier protein]  (cytosol)

62. enoyl-[acyl-carrier-protein] reductase (NADH) (n-C14:1) (rxn08390_c0), EC 1.3.1.9
   H+ + NADH + trans-3-cis-7-myristoleoyl-[acyl-carrier protein] ⇌ NAD + Tetradecenoyl-ACP  (cytosol)
   Genes: CP022479_1_2161

63. 3-oxoacyl-[acyl-carrier-protein] reductase (n-C16:1) (rxn07991_c0), EC 1.1.1.100
   H+ + NADPH + 3-oxo-cis-palm-9-eoyl-[acyl-carrier protein] ⇌ NADP + (R)-3-hydroxy-cis-palm-9-eoyl-[acyl-carrier protein]  (cytosol)

64. 3-hydroxyacyl-[acyl-carrier-protein] dehydratase (n-C16:1) (rxn07978_c0), EC 4.2.1.59
   (R)-3-hydroxy-cis-palm-9-eoyl-[acyl-carrier protein] → H2O + trans-3-cis-9-palmitoleoyl-[acyl-carrier protein]  (cytosol)

65. enoyl-[acyl-carrier-protein] reductase (NADH) (n-C16:1) (rxn08394_c0), EC 1.3.1.9
   H+ + NADH + trans-3-cis-9-palmitoleoyl-[acyl-carrier protein] ⇌ NAD + Hexadecenoyl-ACP  (cytosol)
   Genes: CP022479_1_2161

66. 3-oxoacyl-[acyl-carrier-protein] reductase (n-C18:0) (rxn07992_c0), EC 1.1.1.100
   H+ + NADPH + 3-Oxooctadecanoyl-[acyl-carrier protein] ⇌ NADP + R-3-Hydroxyoctadecanoyl-acyl-carrierprotein-  (cytosol)

67. 3-hydroxyacyl-[acyl-carrier-protein] dehydratase (n-C18:0) (rxn07979_c0), EC 4.2.1.59
   R-3-Hydroxyoctadecanoyl-acyl-carrierprotein- → H2O + trans-octadec-2-enoyl-[acyl-carrier protein]  (cytosol)

68. 3-oxoacyl-[acyl-carrier-protein] reductase (n-C18:1) (rxn07993_c0), EC 1.1.1.100
   H+ + NADPH + 3-oxo-cis-vacc-11-enoyl-[acyl-carrier protein] ⇌ NADP + (R)-3-hydroxy-cis-vacc-11-enoyl-[acyl-carrier protein]  (cytosol)

69. 3-hydroxyacyl-[acyl-carrier-protein] dehydratase (n-C18:1) (rxn07980_c0), EC 4.2.1.59
   (R)-3-hydroxy-cis-vacc-11-enoyl-[acyl-carrier protein] → H2O + trans-3-cis-11-vacceoyl-[acyl-carrier protein]  (cytosol)

70. enoyl-[acyl-carrier-protein] reductase (NADH) (n-C18:1) (rxn08398_c0), EC 1.3.1.9
   H+ + NADH + trans-3-cis-11-vacceoyl-[acyl-carrier protein] ⇌ NAD + Octadecenoyl-ACP  (cytosol)
   Genes: CP022479_1_2161

71. fatty-acyl-ACP hydrolase (rxn09456_c0), EC 3.1.2.14
   H2O + Octadecanoyl-ACP → H+ + ACP + ocdca  (cytosol)